One subsystem of EMBL GEMs Mycobacterium rhodesiae JS60, a genome-scale metabolic model of Mycobacterium rhodesiae JS60: 11 reactions and 12 genes.
The model file names no subsystems; reactions are grouped by the subsystem or pathway that their identifiers have in BiGG, VMH, KEGG or MetaCyc, so a group may be only a fragment of its pathway.

1. Allantoate amidinohydrolase  reversible, EC 3.5.3.4
   Allantoate + H2O <=> (-)-Ureidoglycolate + Urea  (cytosol)
   Genes: WP_005138752.1

2. Phosphoribosylpyrophosphate synthetase, EC 2.7.6.1
   ATP + Alpha-D-Ribose 5-phosphate <=> AMP + H+ + 5-Phospho-alpha-D-ribose 1-diphosphate  (cytosol)
   Genes: WP_005139939.1

3. ATP phosphoribosyltransferase, EC 2.4.2.17
   ATP + 5-Phospho-alpha-D-ribose 1-diphosphate => Diphosphate + 1-(5-Phosphoribosyl)-ATP  (cytosol)
   Genes: WP_005144418.1

4. Phosphoribosyl-ATP pyrophosphatase, EC 3.6.1.31
   H2O + 1-(5-Phosphoribosyl)-ATP => H+ + Diphosphate + 1-(5-Phosphoribosyl)-AMP  (cytosol)
   Genes: WP_005144419.1

5. Phosphoribosyl-AMP cyclohydrolase, EC 3.5.4.19
   H2O + 1-(5-Phosphoribosyl)-AMP => 1-(5-Phosphoribosyl)-5-[(5-phosphoribosylamino)methylideneamino]imidazole-4-carboxamide  (cytosol)
   Genes: WP_005148975.1

6. 1-(5-phosphoribosyl)-5-[(5-phosphoribosylamino)methylideneamino)imidazole-4-carboxamide isomerase, EC 5.3.1.16
   1-(5-Phosphoribosyl)-5-[(5-phosphoribosylamino)methylideneamino]imidazole-4-carboxamide <=> 5-[(5-phospho-1-deoxyribulos-1-ylamino)methylideneamino]-1-(5-phosphoribosyl)imidazole-4-carboxamide  (cytosol)
   Genes: WP_005148972.1

7. Imidazole-glycerol-3-phosphate synthase, EC 4.1.3.-
   L-Glutamine + 5-[(5-phospho-1-deoxyribulos-1-ylamino)methylideneamino]-1-(5-phosphoribosyl)imidazole-4-carboxamide => 5-Amino-1-(5-Phospho-D-ribosyl)imidazole-4-carboxamide + D-erythro-1-(Imidazol-4-yl)glycerol 3-phosphate + L-Glutamate + H+  (cytosol)
   Genes: WP_005148974.1

8. Imidazoleglycerol-phosphate dehydratase, EC 4.2.1.19
   D-erythro-1-(Imidazol-4-yl)glycerol 3-phosphate => H2O + 3-(Imidazol-4-yl)-2-oxopropyl phosphate  (cytosol)
   Genes: WP_005148969.1

9. Histidinol-phosphate transaminase, EC 2.6.1.9
   L-Glutamate + 3-(Imidazol-4-yl)-2-oxopropyl phosphate => 2-Oxoglutarate + L-Histidinol phosphate  (cytosol)
   Genes: WP_005141899.1 or WP_005148968.1

10. Histidinol-phosphatase, EC 3.1.3.15
   H2O + L-Histidinol phosphate => L-Histidinol + Phosphate  (cytosol)
   Genes: WP_050950382.1

11. Histidinol dehydrogenase, EC 1.1.1.23
   H2O + L-Histidinol + 2 NAD+ => 3 H+ + L-Histidine + 2 NADH  (cytosol)
   Genes: WP_005148967.1

Genes: WP_005138752.1, WP_005144418.1, WP_005148967.1, WP_050950382.1, WP_005141899.1, WP_005148968.1, WP_005148974.1, WP_005148969.1, WP_005148975.1, WP_005144419.1, WP_005148972.1, WP_005139939.1

Subsystem: Histidine metabolism